Pentose phosphate pathway in Dorea longicatena 2 (metagenomic species pangenome msp_0530)
Subsystem of Gut microbiome atlas model msp_0530, a genome-scale metabolic model of Dorea longicatena 2 (metagenomic species pangenome msp_0530). It holds 14 reactions.
The model file names no subsystems; reactions are grouped by the subsystem or pathway that their identifiers have in BiGG, VMH, KEGG or MetaCyc, so a group may be only a fragment of its pathway.

1. ATP:D-ribose 5-phosphotransferase (rxn00772), EC 2.7.1.15
   ATP + D-Ribose -> ADP + ribose-5-phosphate  (cytosol)

2. ATP:D-ribose-5-phosphate pyrophosphotransferase (rxn00770), EC 2.7.6.1
   ATP + ribose-5-phosphate -> AMP + PRPP  (cytosol)

3. D-Ribose-5-phosphate ketol-isomerase (rxn00777), EC 5.3.1.6
   ribose-5-phosphate <-> D-Ribulose5-phosphate  (cytosol)

4. 6-Phospho-D-gluconate:NADP+ 2-oxidoreductase (decarboxylating) (rxn01115), EC 1.1.1.44
   NADP + 6-Phospho-D-gluconate <-> NADPH + CO2 + D-Ribulose5-phosphate  (cytosol)

5. D-Ribulose-5-phosphate 3-epimerase (rxn01116), EC 5.1.3.1
   D-Ribulose5-phosphate <-> D-Xylulose5-phosphate  (cytosol)

6. D-Ribose 1,5-phosphomutase (rxn00778), EC 5.4.2.2, 5.4.2.7
   Ribose 1-phosphate <-> ribose-5-phosphate  (cytosol)

7. ATP:2-dehydro-3-deoxy-D-gluconate 6-phosphotransferase (rxn01123), EC 2.7.1.45
   ATP + 2-keto-3-deoxygluconate -> ADP + 2-Keto-3-deoxy-6-phosphogluconate  (cytosol)

8. 2-dehydro-3-deoxy-D-gluconate-6-phosphate (rxn03884), EC 4.1.2.14
   2-Keto-3-deoxy-6-phosphogluconate <-> Pyruvate + Glyceraldehyde3-phosphate  (cytosol)

9. 2-Deoxy-D-ribose-5-phosphate acetaldehyde-lyase (rxn00784), EC 4.1.2.4
   deoxyribose-5-phosphate <-> Acetaldehyde + Glyceraldehyde3-phosphate  (cytosol)

10. Sedoheptulose-7-phosphate:D-glyceraldehyde-3-phosphate (rxn01200), EC 2.2.1.1
   Glyceraldehyde3-phosphate + Sedoheptulose7-phosphate -> ribose-5-phosphate + D-Xylulose5-phosphate  (cytosol)

11. Sedoheptulose-7-phosphate:D-glyceraldehyde-3-phosphate (rxn01333), EC 2.2.1.2
   Glyceraldehyde3-phosphate + Sedoheptulose7-phosphate <-> D-fructose-6-phosphate + D-Erythrose4-phosphate  (cytosol)

12. 2-Deoxy-D-ribose 1-phosphate 1,5-phosphomutase (rxn01986), EC 5.4.2.7
   deoxyribose-1-phosphate <-> deoxyribose-5-phosphate  (cytosol)

13. Deoxyribokinase (rxn01987), EC 2.7.1.15
   ADP + deoxyribose-5-phosphate <-> ATP + Thyminose  (cytosol)

14. glycerate kinase (rxn08647), EC 2.7.1.31
   ATP + Glycerate -> ADP + 2-Phospho-D-glycerate  (cytosol)